Purine metabolism in Oscillibacter valericigenes Sjm18-20
Subsystem of KBase model GCF_000283575.1, a genome-scale metabolic model of Oscillibacter valericigenes Sjm18-20. It holds 53 reactions and 47 genes.
The model file names no subsystems; reactions are grouped by the subsystem or pathway that their identifiers have in BiGG, VMH, KEGG or MetaCyc, so a group may be only a fragment of its pathway.

reaction | equation | compartment | EC | gene rule | PMID
ATP:AMP phosphotransferase | ATP + AMP + H+ <-> 2 ADP | cytosol | 2.7.4.3 | OBV_RS04505 | -
1-(5-Phospho-D-ribosyl)-5-amino-4-imidazolecarboxylate carboxy-lyase | H+ + 5'-Phosphoribosyl-4-carboxy-5-aminoimidazole -> CO2 + AIR | cytosol | 4.1.1.21 | OBV_RS02935 or OBV_RS02935 | -
2-(Formamido)-N1-(5-phosphoribosyl)acetamidine cyclo-ligase (ADP-forming) | ATP + 5'-Phosphoribosylformylglycinamidine <-> ADP + Phosphate + H+ + AIR | cytosol | 6.3.3.1 | OBV_RS02920 | -
2'-Deoxyguanosine 5'-monophosphate phosphohydrolase | H2O + dGMP -> Phosphate + Deoxyguanosine | cytosol | 3.1.3.5 | OBV_RS12405 | -
Deoxyguanosine:orthophosphate ribosyltransferase | Phosphate + Deoxyguanosine <-> Guanine + deoxyribose-1-phosphate | cytosol | 2.4.2.1, 2.4.2.4 | OBV_RS16430 and OBV_RS16525 and OBV_RS17310 | -
guanosine:phosphate alpha-D-ribosyltransferase | Phosphate + Guanosine <-> Guanine + Ribose 1-phosphate | cytosol | 2.4.2.1, 2.4.2.15 | OBV_RS16430 and OBV_RS16525 and OBV_RS17310 | -
GMP:diphosphate 5-phospho-alpha-D-ribosyltransferase | PRPP + Guanine -> PPi + H+ + GMP | cytosol | 2.4.2.22, 2.4.2.7, 2.4.2.8 | OBV_RS16990 | -
Guanosine 5'-monophosphate phosphohydrolase | H2O + GMP -> Phosphate + Guanosine | cytosol | 3.1.3.5 | OBV_RS12405 | -
Guanosine ribohydrolase | H2O + Guanosine <-> D-Ribose + Guanine | cytosol | 3.2.2.1, 3.2.2.8 | OBV_RS05300 | -
Adenosine ribohydrolase | H2O + Adenosine <-> D-Ribose + Adenine | cytosol | 3.2.2.1, 3.2.2.7, 3.2.2.8 | OBV_RS05300 | -
Xanthosine ribohydrolase | H2O + Xanthosine <-> D-Ribose + XAN | cytosol | 3.2.2.1, 3.2.2.8 | OBV_RS05300 | -
Inosine ribohydrolase | H2O + Inosine <-> D-Ribose + HYXN | cytosol | 3.2.2.1, 3.2.2.2, 3.2.2.8 | OBV_RS05300 | -
IMP:diphosphate phospho-D-ribosyltransferase | PRPP + HYXN -> PPi + H+ + IMP | cytosol | 2.4.2.8 | OBV_RS16990 | -
IMP:L-aspartate ligase (GDP-forming) | GTP + L-Aspartate + IMP -> Phosphate + GDP + 2 H+ + Adenylosuccinate | cytosol | 6.3.4.4 | OBV_RS17350 | -
N6-(1,2-dicarboxyethyl)AMP AMP-lyase (fumarate-forming) | Adenylosuccinate <-> AMP + Fumarate | cytosol | 4.3.2.2 | OBV_RS17360 | -
1-(5'-Phosphoribosyl)-5-amino-4-(N-succinocarboxamide)-imidazole AMP-lyase | SAICAR <-> H+ + Fumarate + AICAR | cytosol | 4.3.2.2 | OBV_RS17360 | -
10-Formyltetrahydrofolate:5'-phosphoribosyl-5-amino-4-imidazolecarboxamide formyltransferase | 10-Formyltetrahydrofolate + AICAR <-> Tetrahydrofolate + FAICAR | cytosol | 2.1.2.3 | OBV_RS02910 | -
10-Formyltetrahydrofolate:5'-phosphoribosylglycinamide formyltransferase | 10-Formyltetrahydrofolate + GAR <-> H+ + Tetrahydrofolate + N-Formyl-GAR | cytosol | 2.1.2.2 | OBV_RS02915 | -
5'-Phosphoribosylformylglycinamide:L-glutamine amido-ligase (ADP-forming) | H2O + ATP + L-Glutamine + N-Formyl-GAR -> ADP + Phosphate + L-Glutamate + H+ + 5'-Phosphoribosylformylglycinamidine | cytosol | 6.3.5.3 | OBV_RS02900 | -
IMP 1,2-hydrolase (decyclizing) | H2O + IMP <-> FAICAR | cytosol | 2.1.2.3, 3.5.4.10 | OBV_RS02910 | -
Inosine 5'-monophosphate phosphohydrolase | H2O + IMP -> Phosphate + Inosine | cytosol | 3.1.3.5, 3.1.3.99 | OBV_RS12405 | -
inosine:phosphate alpha-D-ribosyltransferase | Phosphate + Inosine <-> HYXN + Ribose 1-phosphate | cytosol | 2.4.2.1, 2.4.2.15 | OBV_RS16430 and OBV_RS16525 and OBV_RS17310 | -
hypoxanthine:NAD+ oxidoreductase | H2O + NAD + HYXN <-> NADH + H+ + XAN | cytosol | 1.17.1.4 | (OBV_RS20115 and OBV_RS05490 and OBV_RS07945 and OBV_RS07930 and OBV_RS05475) or (OBV_RS07950 and OBV_RS17750 and OBV_RS05480) or (OBV_RS17745 and OBV_RS07955 and OBV_RS20115 and OBV_RS05485) | -
xanthine:NAD+ oxidoreductase | H2O + NAD + XAN -> NADH + H+ + Urate | cytosol | 1.1.1.204, 1.17.1.4 | OBV_RS17750 and OBV_RS07930 and OBV_RS05480 and OBV_RS20115 and OBV_RS17745 and OBV_RS07950 and OBV_RS07955 and OBV_RS05490 and OBV_RS05485 and OBV_RS07945 and OBV_RS05475 | -
XMP:pyrophosphate phosphoribosyltransferase | PRPP + XAN -> PPi + H+ + XMP | cytosol | 2.4.2.22, 2.4.2.8 | OBV_RS16990 or OBV_RS01955 | -
Xanthosine-5'-phosphate:L-glutamine amido-ligase (AMP-forming) | H2O + ATP + L-Glutamine + XMP -> PPi + AMP + L-Glutamate + 3 H+ + GMP | cytosol | 6.3.5.2 | OBV_RS01950 | -
ATP:GMP phosphotransferase | ATP + H+ + GMP <-> ADP + GDP | cytosol | 2.7.4.8 | OBV_RS10775 | -
Xanthosine 5'-phosphate phosphohydrolase | H2O + XMP -> Phosphate + Xanthosine | cytosol | 3.1.3.5 | OBV_RS12405 | -
Xanthosine:orthophosphate ribosyltransferase | Phosphate + Xanthosine <-> XAN + Ribose 1-phosphate | cytosol | 2.4.2.-, 2.4.2.1 | OBV_RS16430 and OBV_RS17310 and OBV_RS16525 | -
Adenosine:phosphate alpha-D-ribosyltransferase | Phosphate + Adenosine <-> Adenine + Ribose 1-phosphate | cytosol | 2.4.2.1 | OBV_RS16430 and OBV_RS16525 and OBV_RS17310 | -
Adenine aminohydrolase | H2O + H+ + Adenine -> NH3 + HYXN | cytosol | 3.5.4.2 | OBV_RS15510 | -
Deoxyinosine:orthophosphate ribosyltransferase | Phosphate + Deoxyinosine <-> HYXN + deoxyribose-1-phosphate | cytosol | 2.4.2.1, 2.4.2.4 | OBV_RS16430 and OBV_RS17310 and OBV_RS16525 | -
Hypoxanthine:oxygen oxidoreductase | H2O + O2 + HYXN -> H2O2 + XAN | cytosol | 1.17.3.2 | - | -
Deoxyadenosine:orthophosphate ribosyltransferase | Phosphate + Deoxyadenosine <-> Adenine + deoxyribose-1-phosphate | cytosol | 2.4.2.1 | OBV_RS16430 and OBV_RS17310 and OBV_RS16525 | -
AMP:diphosphate phospho-D-ribosyltransferase | PRPP + Adenine -> PPi + AMP + H+ | cytosol | 2.4.2.7, 2.4.2.8 | OBV_RS09105 | -
IMP:NAD+ oxidoreductase | H2O + NAD + IMP <-> NADH + H+ + XMP | cytosol | 1.1.1.205 | OBV_RS02895 and OBV_RS13615 | -
Guanine aminohydrolase | H2O + H+ + Guanine -> NH3 + XAN | cytosol | 3.5.4.3 | OBV_RS09425 and OBV_RS20905 | -
2'-Deoxyguanosine 5'-triphosphate:oxydized-thioredoxin 2'-oxidoreductase | GTP + trdrd -> H2O + dGTP + trdox | cytosol | 1.17.4.2 | OBV_RS04775 and OBV_RS04825 and OBV_RS10010 | -
rxn04457 | 5-Hydroxy-2-oxo-4-ureido-2,5-dihydro-1H-imidazole-5-carboxylate -> CO2 + (R)-Allantoin | cytosol | - | - | -
5-phosphoribosylamine:diphosphate phospho-alpha-D-ribosyltransferase (glutamate-amidating) | H2O + L-Glutamine + PRPP -> PPi + L-Glutamate + H+ + 5-Phosphoribosylamine | cytosol | 2.4.2.14 | OBV_RS02925 | -
5-Phospho-D-ribosylamine:glycine ligase (ADP-forming) | ATP + Glycine + 5-Phosphoribosylamine -> ADP + Phosphate + H+ + GAR | cytosol | 6.3.4.13 | OBV_RS02905 | -
Adenosine 5'-monophosphate phosphohydrolase | H2O + AMP -> Phosphate + Adenosine | cytosol | 3.1.3.5 | OBV_RS12405 | -
ATP:(d)GMP phosphotransferase | ATP + H+ + dGMP <-> ADP + dGDP | cytosol | 2.7.4.12, 2.7.4.8 | OBV_RS10775 | -
1-(5-Phosphoribosyl)-5-amino-4-carboxyimidazole:L-aspartate ligase (ADP-forming) | ATP + L-Aspartate + 5'-Phosphoribosyl-4-carboxy-5-aminoimidazole -> ADP + Phosphate + H+ + SAICAR | cytosol | 6.3.2.6 | OBV_RS02930 | -
ADPribose ribophosphohydrolase | H2O + ADPribose -> AMP + 2 H+ + ribose-5-phosphate | cytosol | 3.6.1.-, 3.6.1.13, 3.6.1.21 | OBV_RS20125 and OBV_RS08435 | -
ATP:GTP 3'-diphosphotransferase | ATP + GTP <-> AMP + 2 H+ + Guanosine 5'-triphosphate,3'-diphosphate | cytosol | 2.7.6.5 | OBV_RS01260 | -
ATP diphosphate-lyase (cyclizing; 3',5'-cyclic-AMP-forming) | ATP -> PPi + H+ + cAMP | cytosol | 4.6.1.1 | (OBV_RS22485 and OBV_RS05420) or (OBV_RS22485 and OBV_RS05420) | -
ATP:dAMP phosphotransferase | ATP + H+ + dAMP <-> ADP + dADP | cytosol | 2.7.4.11, 2.7.4.3 | OBV_RS04505 | -
2',3'-Cyclic AMP 3'-nucleotidohydrolase | H2O + 2',3'-Cyclic AMP -> H+ + 3'-AMP | cytosol | 3.1.4.16 | OBV_RS18630 | -
2',3'-Cyclic GMP 3'-nucleotidohydrolase | H2O + 2',3'-Cyclic GMP -> H+ + Gp | cytosol | 3.1.4.16 | OBV_RS18630 | -
2'-Deoxyadenosine 5'-monophosphate phosphohydrolase | H2O + dAMP -> Phosphate + Deoxyadenosine | cytosol | 3.1.3.5 | OBV_RS12405 | -
ATP:carbamate phosphotransferase | ATP + CO2 + NH3 <-> ADP + 2 H+ + Carbamoylphosphate | cytosol | 2.7.2.2 | OBV_RS13105 | -
2'-Deoxyadenosine 5'-triphosphate:oxydized-thioredoxin 2'-oxidoreductase | ATP + trdrd -> H2O + dATP + trdox | cytosol | 1.17.4.2 | OBV_RS04775 and OBV_RS04825 and OBV_RS10010 | -